One subsystem of Path2Models BMID000000142523, a genome-scale metabolic model of Helicobacter pylori (strain F32): 1 reaction and 1 gene.
The model assigns no subsystems; reactions are grouped by the KEGG pathway of their KEGG reaction, so a group may be only a fragment of its pathway. Arrows are two-way because the pipeline did not curate directions.

1. R03966, EC 5.3.2.-, 5.3.2.6
   (3E)-2-oxohex-3-enedioate <-> (3E)-2-oxohex-3-enedioate  (intracellular)
   Genes: HPF32_0432
   KEGG R03966

Subsystem: Dioxin degradation